AGORA2 Streptococcus agalactiae STIR CD 27: Fatty acid biosynthesis
Organism: Streptococcus agalactiae STIR CD 27
3 reactions and 1 gene.

- 3-Hydroxy-OPC4-CoA + NAD+ <=> 3-Oxo-OPC4-CoA + H+ + NADH in the cytosol. 3-Hydroxy-OPC4-CoA :NAD+ Oxidoreductase, encoded by SAG0131_RS114905.
- 3-Hydroxy-OPC6-CoA + NAD+ <=> 3-Oxo-OPC6-CoA + H+ + NADH in the cytosol. 3-Hydroxy-OPC6-CoA:NAD+ Oxidoreductase, encoded by SAG0131_RS114905.
- 3-Hydroxy-OPC8-CoA + NAD+ <=> 3-Oxo-OPC8-CoA + H+ + NADH in the cytosol. 3-Hydroxy-OPC8-CoA:NAD+ Oxidoreductase, encoded by SAG0131_RS114905.